One subsystem of model_1 (rafaefarrukh/BSc_Thesis), a genome-scale metabolic model of an organism or community that the file does not name: 20 reactions and 24 genes.
The model file names no subsystems; reactions are grouped by the subsystem or pathway that their identifiers have in BiGG, VMH, KEGG or MetaCyc, so a group may be only a fragment of its pathway.

reaction | equation | compartment | EC | gene rule | PMID
Aldehyde dehydrogenase  indole 3 acetaldehyde  NADP | H2O + Indole 3 acetaldehyde + NADP+ -> 2 H+ + Indole 3 acetate + NADPH | cytosol | 1.2.1.5 | BHNFPM_03431 | -
3-deoxy-D-arabino-heptulosonate 7-phosphate synthetase | D-Erythrose 4-phosphate + H2O + Phosphoenolpyruvate -> 2-Dehydro-3-deoxy-D-arabino-heptonate 7-phosphate + Phosphate | cytosol | 2.5.1.54 | BHNFPM_03269 | -
3-dehydroquinate synthase | 2-Dehydro-3-deoxy-D-arabino-heptonate 7-phosphate -> 3-Dehydroquinate + Phosphate | cytosol | 4.2.3.4 | BHNFPM_02709 | -
3-dehydroquinate dehydratase, irreversible | 3-Dehydroquinate -> 3-Dehydroshikimate + H2O | cytosol | 4.2.1.10 | BHNFPM_01711 or BHNFPM_02865 | -
Shikimate dehydrogenase | 3-Dehydroshikimate + H+ + NADPH <-> NADP+ + Shikimate | cytosol | 1.1.1.25, 1.1.1.282 | BHNFPM_03011 | -
Shikimate kinase | ATP + Shikimate -> ADP + H+ + Shikimate 5-phosphate | cytosol | 2.7.1.71 | BHNFPM_02881 | -
3-phosphoshikimate 1-carboxyvinyltransferase | Phosphoenolpyruvate + Shikimate 5-phosphate <-> 5-O-(1-Carboxyvinyl)-3-phosphoshikimate + Phosphate | cytosol | 2.5.1.19 | BHNFPM_02705 | -
Chorismate synthase | 5-O-(1-Carboxyvinyl)-3-phosphoshikimate -> Chorismate + Phosphate | cytosol | 4.2.3.5 | BHNFPM_02710 | -
Anthranilate synthase | Chorismate + L-Glutamine -> Anthranilate + L-Glutamate + H+ + Pyruvate | cytosol | 4.1.3.27 | BHNFPM_00103 or BHNFPM_02551 or BHNFPM_02552 or (BHNFPM_02551 and BHNFPM_02552) | -
Anthranilate phosphoribosyltransferase | Anthranilate + 5-Phospho-alpha-D-ribose 1-diphosphate -> Diphosphate + N-(5-Phospho-D-ribosyl)anthranilate | cytosol | 2.4.2.18 | BHNFPM_02550 | -
Phosphoribosylanthranilate isomerase (irreversible) | N-(5-Phospho-D-ribosyl)anthranilate -> 1-(2-Carboxyphenylamino)-1-deoxy-D-ribulose 5-phosphate | cytosol | 5.3.1.24 | BHNFPM_02548 | -
Indole-3-glycerol-phosphate synthase | 1-(2-Carboxyphenylamino)-1-deoxy-D-ribulose 5-phosphate + H+ -> C'-(3-Indolyl)-glycerol 3-phosphate + CO2 + H2O | cytosol | 4.1.1.48 | BHNFPM_02549 | -
Tryptophan synthase (indoleglycerol phosphate) | C'-(3-Indolyl)-glycerol 3-phosphate + L-Serine -> Glyceraldehyde 3-phosphate + H2O + L-Tryptophan | cytosol | 4.2.1.20 | BHNFPM_02546 or BHNFPM_02547 or (BHNFPM_02546 and BHNFPM_02547) | -
Tryptophan synthase (indoleglycerol phosphate) | C'-(3-Indolyl)-glycerol 3-phosphate -> Glyceraldehyde 3-phosphate + Indole | cytosol | 4.1.2.8, 4.2.1.20 | BHNFPM_02546 or (BHNFPM_02546 and BHNFPM_02547) | -
Tryptophan synthase (indole) | Indole + L-Serine -> H2O + L-Tryptophan | cytosol | 4.2.1.122, 4.2.1.20 | BHNFPM_02546 or (BHNFPM_02547 and BHNFPM_02546) | -
Phenylalanine transaminase | 2-Oxoglutarate + L-Phenylalanine <-> L-Glutamate + Phenylpyruvate | cytosol | 2.6.1.1, 2.6.1.5, 2.6.1.57, 2.6.1.9 | BHNFPM_00546 or BHNFPM_02707 or BHNFPM_03734 | -
Tyrosine transaminase | 2-Oxoglutarate + L-Tyrosine <-> 3-(4-Hydroxyphenyl)pyruvate + L-Glutamate | cytosol | 2.6.1.1, 2.6.1.5, 2.6.1.57, 2.6.1.9 | BHNFPM_00546 or BHNFPM_02707 or BHNFPM_03734 | -
Chorismate mutase | Chorismate -> Prephenate | cytosol | 5.4.99.5 | BHNFPM_02708 or BHNFPM_03094 or BHNFPM_03269 | -
Prephenate dehydrogenase | NAD+ + Prephenate -> 3-(4-Hydroxyphenyl)pyruvate + CO2 + NADH | cytosol | 1.3.1.12 | BHNFPM_02706 | -
Prephenate dehydratase | H+ + Prephenate -> CO2 + H2O + Phenylpyruvate | cytosol | 4.2.1.51, 4.2.1.91 | BHNFPM_03093 | -

Subsystem: Tyrosine, Tryptophan, and Phenylalanine Metabolism